Lactobacillus casei UW1 (Tjmoutinho/Lactobacillus): Primary bile acid biosynthesis
Organism: Lacticaseibacillus casei UW1
6 reactions and 3 genes.
The model file names no subsystems; reactions are grouped by the subsystem or pathway that their identifiers have in BiGG, VMH, KEGG or MetaCyc, so a group may be only a fragment of its pathway.

1. chenodeoxycholoyltaurine amidohydrolase (rxn02796_c), EC 3.5.1.24, 3.5.1.74
   H2O + Taurochenodeoxycholate ⇌ Taurine + Chenodiol  (cytosol)
   Genes: 1051660_._3_._peg_._1118 or 1051660_._3_._peg_._346

2. Taurocholate amidohydrolase (rxn02015_c), EC 3.5.1.24
   H2O + Taurocholate ⇌ Taurine + Cholate  (cytosol)
   Genes: 1051660_._3_._peg_._1118 or 1051660_._3_._peg_._346

3. Glycocholate amidohydrolase (rxn04068_c), EC 3.5.1.24
   H2O + Glycocholate ⇌ Glycine + Cholate  (cytosol)
   Genes: 1051660_._3_._peg_._1118 or 1051660_._3_._peg_._346

4. Glycochenodeoxycholate amidohydrolase (rxn02795_c), EC 3.5.1.24
   H2O + Glycochenodeoxycholate ⇌ Glycine + Chenodiol  (cytosol)
   Genes: 1051660_._3_._peg_._1118 or 1051660_._3_._peg_._346

5. 3alpha,7alpha,12alpha-trihydroxy-5beta-cholanoyl-CoA:propanoyl-CoA C-acyltransferase (rxn02639_c), EC 2.3.1.176
   Propionyl-CoA + Choloyl-CoA ⇌ CoA + 3alpha,7alpha,12alpha-Trihydroxy-5beta-24-oxocholestanoyl-CoA  (cytosol)
   Genes: 1051660_._3_._peg_._2824

6. Propanoyl-CoA:acetyl-CoA C-acyltransferase (rxn14138_c), EC 2.3.1.176
   Propionyl-CoA + Chenodeoxycholoyl-CoA ⇌ CoA + 3alpha,7alpha-Dihydroxy-5beta-24-oxocholestanoyl-CoA  (cytosol)
   Genes: 1051660_._3_._peg_._2824

Genes: 1051660_._3_._peg_._1118, 1051660_._3_._peg_._346, 1051660_._3_._peg_._2824